# De Novo Triacylglycerol Biosynthesis TG(20:4(5Z,8Z,11Z,14Z)/20:4(8Z,11Z,14Z,17Z)/20:4(8Z,11Z,14Z,17Z)) (SMP0076799, PW077815)

Organism: Bos taurus
Category: Metabolite Pathway / Metabolic
Propagated by homology from SMP0024941

## Reactions and transport
1. NADH + Dihydroxyacetone phosphate + Hydrogen Ion => NAD + Glycerol 3-phosphate; catalyst: Glycerol-3-phosphate dehydrogenase [NAD(+)], cytoplasmic (GPD1)
2. Arachidonyl-CoA + Glycerol 3-phosphate => Coenzyme A + LPA(20:4(5Z,8Z,11Z,14Z)/0:0); catalyst: Dihydroxyacetone phosphate acyltransferase (GNPAT)
3. Transport: LPA(20:4(5Z,8Z,11Z,14Z)/0:0) [Mitochondrial Outer Membrane] => LPA(20:4(5Z,8Z,11Z,14Z)/0:0) [Endoplasmic Reticulum Membrane]
4. LPA(20:4(5Z,8Z,11Z,14Z)/0:0) + Eicosatetraenoyl-CoA => Coenzyme A + PA(20:4(5Z,8Z,11Z,14Z)/20:4(8Z,11Z,14Z,17Z)); catalyst: 1-acyl-sn-glycerol-3-phosphate acyltransferase alpha (AGPAT1)
5. Water + PA(20:4(5Z,8Z,11Z,14Z)/20:4(8Z,11Z,14Z,17Z)) => DG(20:4(5Z,8Z,11Z,14Z)/20:4(8Z,11Z,14Z,17Z)/0:0) + Phosphate; catalyst: Lipin 1 (LPIN1)
6. DG(20:4(5Z,8Z,11Z,14Z)/20:4(8Z,11Z,14Z,17Z)/0:0) + Eicosatetraenoyl-CoA => Coenzyme A + TG(20:4(5Z,8Z,11Z,14Z)/20:4(8Z,11Z,14Z,17Z)/20:4(8Z,11Z,14Z,17Z)); catalyst: Diacylglycerol O-acyltransferase 1 (DGAT1)

## Linked pathways
Glycolysis via Dihydroxyacetone phosphate

## Proteins
Glycerol-3-phosphate dehydrogenase [NAD(+)], cytoplasmic (GPD1, Q5EA88); Dihydroxyacetone phosphate acyltransferase (GNPAT, A4IF87); Lipin 1 (LPIN1, E1BPE8); Diacylglycerol O-acyltransferase 1 (DGAT1, Q8MK44); 1-acyl-sn-glycerol-3-phosphate acyltransferase alpha (AGPAT1, Q95JH2)

## Metabolites
Arachidonyl-CoA; Coenzyme A; DG(20:4(5Z,8Z,11Z,14Z)/20:4(8Z,11Z,14Z,17Z)/0:0); Dihydroxyacetone phosphate; Eicosatetraenoyl-CoA; Glycerol 3-phosphate; Hydrogen Ion; LPA(20:4(5Z,8Z,11Z,14Z)/0:0); NAD; NADH; PA(20:4(5Z,8Z,11Z,14Z)/20:4(8Z,11Z,14Z,17Z)); Phosphate; TG(20:4(5Z,8Z,11Z,14Z)/20:4(8Z,11Z,14Z,17Z)/20:4(8Z,11Z,14Z,17Z)); Water

## Summary
A triglyceride (TG, triacylglycerol, TAG, or triacylglyceride) is an ester derived from glycerol and three fatty acids. Triglycerides are the main constituents of body fat in humans and other animals, as well as vegetable fat. They are also present in the blood to enable the bidirectional transference of adipose fat and blood glucose from the liver, and are a major component of human skin oils (Wikipedia). De novo biosynthesis of triglycerides is also known as the phosphatidic acid pathway, and it is mainly associated with the liver and adipose tissue. All membrane-localized enzymes are coloured dark green in the image. First, dihydroxyacetone phosphate (or glycerone phosphate) from glycolysis is used by the cytosolic enzyme glycerol-3-phosphate dehydrogenase [NAD(+)] to synthesize sn-glycerol 3-phosphate. Second, the mitochondrial outer membrane enzyme glycerol-3-phosphate acyltransferase esterifies an acyl-group to the sn-1 position of sn-glycerol 3-phosphate to form 1-acyl-sn-glycerol 3-phosphate (lysophosphatidic acid or LPA). The next three steps are localized to the endoplasmic reticulum membrane. The enzyme 1-acyl-sn-glycerol-3-phosphate acyltransferase converts LPA into phosphatidic acid (1,2-diacyl-sn-glycerol 3-phosphate) by esterifying an acyl-group to the sn-2 position of the glycerol backbone. Next, magnesium-dependent phosphatidate phosphatase catalyzes the conversion of phosphatidic acid into diacylglycerol. Last, the enzyme diacylglycerol O-acyltransferase synthesizes triacylglycerol from diacylglycerol and a fatty acyl-CoA.

## References
PMID 8944226, PMID 16305752, PMID 11860120, PMID 19393038, PMID 11827942, PMID 12077321